727.532 (emmamglass/ProbioticsAndWomensHealth): D-Glutamine and D-glutamate metabolism
Organism: Haemophilus influenzae
3 reactions and 4 genes.
The model file names no subsystems; reactions are grouped by the subsystem or pathway that their identifiers have in BiGG, VMH, KEGG or MetaCyc, so a group may be only a fragment of its pathway.
Identifiers like hit:NTHI1307 are KEGG genes, often of other species, which seem to stand in for this genome's matching genes.

reaction | equation | compartment | EC | gene rule | PMID
rxn02286_c: UDP-N-acetylmuramate:L-alanine ligase (ADP-forming) | L-Alanine + UDP-MurNAc + ATP -> UDP-N-acetylmuramoyl-L-alanine + ADP + Phosphate + H+ | cytosol | 6.3.2.8 | hit:NTHI1307 or cpor:BED41_07550 | -
rxn02008_c: UDP-N-acetylmuramoyl-L-alanine:D-glutamate ligase(ADP-forming) | UDP-N-acetylmuramoyl-L-alanine + ATP + D-Glutamate -> UDP-N-acetylmuramoyl-L-alanyl-D-glutamate + ADP + Phosphate + H+ | cytosol | 6.3.2.9 | hit:NTHI1303 | -
rxn00193_c: Glutamate Racemase | L-Glutamate <-> D-Glutamate | cytosol | 5.1.1.3 | hie:R2846_0651 | -

Genes: hit:NTHI1307, cpor:BED41_07550, hie:R2846_0651, hit:NTHI1303